Nitrogen metabolism in an organism or community that the file does not name
Subsystem of 1080_or_mb1_mdr_rdr_dp_mb2_lib_bz_fix (JorgeAEP/JorgeEspejel_MasterThesis), a genome-scale metabolic model of an organism or community that the file does not name. It holds 10 reactions and 10 genes.
The model file names no subsystems; reactions are grouped by the subsystem or pathway that their identifiers have in BiGG, VMH, KEGG or MetaCyc, so a group may be only a fragment of its pathway.

- Agmatine + H2O => N-Carbamoylputrescine + Ammonium in the cytosol. Agmatine deaminase (EC 3.5.3.12), no gene assigned. Rhea 18037, 18038; KEGG R01416; MetaNetX MNXR95529.
- N-Carbamoylputrescine + 2 H2O + H+ => Bicarbonate + Ammonium + Putrescine in the cytosol. N-carbamoylputrescine amidohydrolase, encoded by NOCFIE_01144 or NOCFIE_04581. MetaNetX MNXR96483.
- ATP + Bicarbonate + Urea <=> ADP + Allophanate + H+ + Phosphate in the cytosol. Urea carboxylase (EC 6.3.4.6), encoded by NOCFIE_04165. Rhea 20896, 20897; KEGG R00774; MetaNetX MNXR105149.
- Allophanate + H2O + 3 H+ => 2 CO2 + 2 Ammonium in the cytosol. Allophanate hydrolase (EC 3.5.1.54), encoded by NOCFIE_04164 or NOCFIE_04165. Rhea 19029, 19030; KEGG R00005; MetaNetX MNXR95786.
- Allantoin + H2O => Allantoate + H+ in the cytosol. Allantoinase (EC 3.5.2.5), encoded by NOCFIE_02114 or NOCFIE_03430. Rhea 30819, 30820; MetaNetX MNXR95769.
- CO2 + H2O <=> Carbonic acid in the cytosol. Carboxylic acid dissociation, encoded by NOCFIE_02013. MetaNetX MNXR138493.
- 5 H+ + 3 NADPH + Nitrite => 2 H2O + 3 NADP+ + Ammonium in the cytosol. Nitrite Reductase (NADPH) (EC 1.7.1.4), encoded by NOCFIE_03194. Rhea 24632, 24633; KEGG R00789; MetaNetX MNXR102063.
- 4 H+ + 3 NADH + Nitrite => H2O + 3 NAD+ + Ammonium hydroxide in the cytosol. Nitrite reductase (NADH), encoded by NOCFIE_03194. MetaNetX MNXR102068.
- 4 H+ + 3 NADPH + Nitrite => H2O + 3 NADP+ + Ammonium hydroxide in the cytosol. Nitrite reductase (NADPH) (EC 1.7.1.4), encoded by NOCFIE_03194. MetaNetX MNXR102069.
- H2O + 2 H+ + (-)-Ureidoglycolate => CO2 + Glyoxylate + 2 Ammonium in the cytosol. Ureidoglycolate hydrolase (EC 3.5.1.116, 3.5.3.19), encoded by NOCFIE_02987 or NOCFIE_03426. Rhea 19809, 19810; KEGG R00469; MetaNetX MNXR105091.